One subsystem of blankName (saracardoso/Metabolic_Models), a genome-scale metabolic model of Homo sapiens: 11 reactions and 8 genes.

- hydroxide + monodehydroascorbate => dehydroascorbic acid + H2O in the cytosol. MAR06393, no gene assigned. PMID 11160563. Closed in the default model.
- ascorbate + lipoic acid <=> dehydroascorbic acid + dihydrolipoate in the cytosol. MAR06394 (EC 1.8.5.-), no gene assigned. PMID 11160563. MetaNetX MNXR103756.
- dehydroascorbic acid + H+ + NADPH => ascorbate + NADP+ in the cytosol. MAR06396, encoded by GLRX2 or GLRX. MetaNetX MNXR97152.
- ascorbate + 2 H+ + 2 O2- => dehydroascorbic acid + 2 H2O2 in the cytosol. MAR08619, no gene assigned. MetaNetX MNXR96044. Closed in the default model.
- dehydroascorbic acid + 2 GSH => ascorbate + GSSG in the cytosol. MAR08620, no gene assigned. KEGG R01108; MetaNetX MNXR100442. Closed in the default model.
- dehydroascorbic acid + H2O => 2,3-diketo-L-gulonate in the cytosol. MAR08621, no gene assigned. KEGG R04785; MetaNetX MNXR97151. Closed in the default model.
- 2,3-diketo-L-gulonate + H2O2 => 2 H+ + oxalate + threonate in the cytosol. MAR08624, no gene assigned. MetaNetX MNXR97691. Closed in the default model.
- D-glucurono-6,3-lactone + H2O <=> glucuronate + H+ in the endoplasmic reticulum. MAR08345, no gene assigned. MetaNetX MNXR105169.
- H2O + L-gulono-1,4-lactone => H+ + L-gulonate in the endoplasmic reticulum. MAR08346, encoded by RGN. Rhea 42519, 42516; KEGG R02933; MetaNetX MNXR100250. Closed in the default model.
- D-glucurono-6,3-lactone + H+ + NADPH => L-gulono-1,4-lactone + NADP+ in the cytosol. MAR08348, no gene assigned. MetaNetX MNXR100269. Closed in the default model.
- D-glucurono-6,3-lactone + 2 H2O + NAD+ => D-glucarate + 3 H+ + NADH in the cytosol. MAR08349 (EC 1.2.1.3), encoded by ALDH3A2 or ALDH2 or ALDH1B1 or ALDH9A1 or ALDH7A1. KEGG R02957; MetaNetX MNXR100148, MNXR95753.

Subsystem: Ascorbate and aldarate metabolism